Taurine and hypotaurine metabolism in Deinococcus proteolyticus (strain ATCC 35074 / DSM 20540 / JCM 6276 / NBRC 101906 / NCIMB 13154 / VKM Ac-1939 / CCM 2703)
Subsystem of Path2Models BMID000000141301, a genome-scale metabolic model of Deinococcus proteolyticus (strain ATCC 35074 / DSM 20540 / JCM 6276 / NBRC 101906 / NCIMB 13154 / VKM Ac-1939 / CCM 2703). It holds 4 reactions and 10 genes.
The model assigns no subsystems; reactions are grouped by the KEGG pathway of their KEGG reaction, so a group may be only a fragment of its pathway. Arrows are two-way because the pipeline did not curate directions.

1. L-Alanine:NAD+ oxidoreductase (deaminating) (MNXR621_i), EC 1.4.1.1
   H2O + L-alanine zwitterion + NAD(+) ⇌ H(+) + NADH(2-) + NH4(+) + pyruvate  (intracellular)
   Genes: Deipr_0725 or MetaCyc_GCFA_747_MONOMER

2. L-glutamate:NAD+ oxidoreductase (deaminating) (MNXR32818_i), EC 1.4.1.2, 1.4.1.3, 1.4.1.4
   H2O + NAD(+) + L-glutamate ⇌ H(+) + NADH(2-) + NH4(+) + 2-oxoglutarate  (intracellular)
   Genes: Deipr_0071 or Deipr_0072 or Deipr_2013 or Deipr_2014

3. acetyl-CoA:phosphate acetyltransferase (MNXR4502_i), EC 2.3.1.8
   CoA + acetyl phosphate(2-) ⇌ acetyl-CoA(4-) + phosphate  (intracellular)
   Genes: Deipr_0245 or MetaCyc_GCFA_261_MONOMER

4. ATP:acetate phosphotransferase (MNXR390_i), EC 2.7.2.1, 2.7.2.15
   acetyl phosphate(2-) + ADP ⇌ acetate + ATP  (intracellular)
   Genes: Deipr_0244 or MetaCyc_GCFA_260_MONOMER

Genes: Deipr_0725, MetaCyc_GCFA_747_MONOMER, Deipr_0071, Deipr_0072, Deipr_2013, Deipr_2014, Deipr_0245, MetaCyc_GCFA_261_MONOMER, Deipr_0244, MetaCyc_GCFA_260_MONOMER